One subsystem of AGORA2 Bacteroides sp 14 A, a genome-scale metabolic model of Bacteroides sp 14 A, version 2.01: 7 reactions and 5 genes.

reaction | equation | compartment | EC | gene rule | PMID
4-amino-5-hydroxymethyl-2-methylpyrimidine synthetase | 5-amino-1-(5-phospho-D-ribosyl)imidazole + H2O => 4-Amino-5-hydroxymethyl-2-methylpyrimidine + glycolaldehyde + 0.5 O2 + phosphate | cytosol | - | K429_RS0101965 | -
hydroxymethylpyrimidine kinase (ATP) | 4-Amino-5-hydroxymethyl-2-methylpyrimidine + ATP => 4-Amino-2-methyl-5-phosphomethylpyrimidine + ADP + H+ | cytosol | 2.7.1.49 | K429_RS0101945 | -
phosphomethylpyrimidine kinase | 4-Amino-2-methyl-5-phosphomethylpyrimidine + ATP => 2-Methyl-4-amino-5-hydroxymethylpyrimidine diphosphate + ADP | cytosol | 2.7.4.7 | K429_RS0101945 | -
thiamine-phosphate diphosphorylase | 2-Methyl-4-amino-5-hydroxymethylpyrimidine diphosphate + 4-Methyl-5-(2-phosphoethyl)-thiazole + H+ => Diphosphate + Thiamin monophosphate | cytosol | 2.5.1.3 | K429_RS0101970 | -
thiamine-phosphate kinase | ATP + Thiamin monophosphate => ADP + Thiamine diphosphate | cytosol | 2.7.4.16 | K429_RS0103940 | -
4-amino-2-methyl-5-phosphomethylpyrimidine synthetase | 5-amino-1-(5-phospho-D-ribosyl)imidazole + H2O + NAD+ => 4-Amino-2-methyl-5-phosphomethylpyrimidine + 2 Formate + 3 H+ + NADH | cytosol | - | - | -
Thiamin Pyrophosphokinase (Ec 2.7.6.2) | ATP + Thiamin => AMP + H+ + Thiamine diphosphate | cytosol | 2.7.6.2 | K429_RS0115545 | -

Genes: K429_RS0101965, K429_RS0101945, K429_RS0115545, K429_RS0103940, K429_RS0101970

Subsystem: Thiamine metabolism